Ascorbate and aldarate metabolism in Pseudomonas aeruginosa
Subsystem of Pseudomonas_aeruginosa_H27930_SEED_model (liaochen1988/Source_code_for_Pseudomonas_Metabolomics_Paper), a genome-scale metabolic model of Pseudomonas aeruginosa. It holds 3 reactions and 4 genes.
The model file names no subsystems; reactions are grouped by the subsystem or pathway that their identifiers have in BiGG, VMH, KEGG or MetaCyc, so a group may be only a fragment of its pathway.

- D-Mucic acid => H2O + 5-Dehydro-4-deoxy-D-glucarate in the cytosol_0. galactarate hydro lyase 5 dehydro 4 deoxy D glucarate forming (EC 4.2.1.42), encoded by fig|287.6617.peg.5725.
- Phosphate + H+ + GDP-L-galactose <=> GDP + L-Galactose 1-phosphate in the cytosol_0. rxn07493 (EC 2.7.7.-, 2.7.7.69), encoded by fig|287.6617.peg.630.
- 2-Dehydro-3-deoxy-L-pentonate => H2O + 2,5-Dioxopentanoate in the cytosol_0. 2-Dehydro-3-deoxy-L-arabinonate hydro-lyase (EC 4.2.1.141, 4.2.1.43), encoded by fig|287.6617.peg.6030 or fig|287.6617.peg.6031.

Genes: fig|287.6617.peg.5725, fig|287.6617.peg.630, fig|287.6617.peg.6030, fig|287.6617.peg.6031